AGORA2 Providencia alcalifaciens RIMD 1656011: Tryptophan metabolism
Organism: Providencia alcalifaciens RIMD 1656011
11 reactions and 10 genes.
Reactions are grouped by the subsystem they have in other AGORA2 strains.

reaction | equation | compartment | EC | gene rule | PMID
Acetyl Coenzyme A C-Acetyltransferase | 2 Acetyl-CoA <-> Acetoacetyl-CoA + Coenzyme A | cytoplasm | 2.3.1.9 | HMPREF1565_RS00035 or HMPREF1565_RS12065 | -
anthranilate synthase | chorismate + L-glutamine -> anthranilate + L-glutamate + proton + Pyruvate | cytoplasm | 4.1.3.27 | HMPREF1565_RS14165 and HMPREF1565_RS14170 | -
anthranilate phosphoribosyltransferase | anthranilate + 5-Phospho-alpha-D-ribose 1-diphosphate -> Diphosphate + N-(5-Phospho-D-ribosyl)anthranilate | cytoplasm | 2.4.2.18 | HMPREF1565_RS14160 | -
phosphoribosylanthranilate isomerase | N-(5-Phospho-D-ribosyl)anthranilate <-> 1-(2-Carboxyphenylamino)-1-deoxy-D-ribulose 5-phosphate | cytoplasm | 5.3.1.24 | HMPREF1565_RS14155 | -
indole-3-glycerol-phosphate synthase | 1-(2-Carboxyphenylamino)-1-deoxy-D-ribulose 5-phosphate + proton -> C-(3-Indolyl)-glycerol 3-phosphate + Carbon dioxide + Water | cytoplasm | 4.1.1.48 | HMPREF1565_RS14155 | -
tryptophan synthase (indoleglycerol phosphate) | C-(3-Indolyl)-glycerol 3-phosphate + L-serine -> Glyceraldehyde 3-phosphate + Water + L-tryptophan | cytoplasm | 4.2.1.20 | HMPREF1565_RS14145 and HMPREF1565_RS14150 | -
(1S,2R)-1-C-(indol-3-yl)glycerol 3-phosphate | C-(3-Indolyl)-glycerol 3-phosphate <-> Glyceraldehyde 3-phosphate + Indole | cytoplasm | 4.2.1.20 | HMPREF1565_RS14150 and HMPREF1565_RS14145 | -
tryptophan synthase (indole) | Indole + L-serine -> Water + L-tryptophan | cytoplasm | 4.2.1.122, 4.2.1.20 | HMPREF1565_RS14145 and HMPREF1565_RS14150 | -
Tryptophanase (L-tryptophan) irreversible | Water + L-tryptophan -> Indole + Ammonium + Pyruvate | cytoplasm | - | - | -
anthranilate synthase 2 | chorismate + Ammonium -> anthranilate + Water + proton + Pyruvate | cytoplasm | 4.1.3.27 | HMPREF1565_RS14170 and HMPREF1565_RS14165 | -
indolepyruvate ferredoxin oxidoreductase | Coenzyme A + Oxidized ferredoxin + proton + Indolepyruvate <-> Carbon dioxide + Reduced ferredoxin + S-2-(indol-3-yl)acetyl-CoA | cytoplasm | - | HMPREF1565_RS00435 or HMPREF1565_RS00440 | -

Genes: HMPREF1565_RS00035, HMPREF1565_RS12065, HMPREF1565_RS14160, HMPREF1565_RS14165, HMPREF1565_RS14170, HMPREF1565_RS14155, HMPREF1565_RS00435, HMPREF1565_RS00440, HMPREF1565_RS14145, HMPREF1565_RS14150